Sphingolipid metabolism in Xanthomonas campestris pv. campestris (strain B100)
Subsystem of Path2Models BMID000000141117, a genome-scale metabolic model of Xanthomonas campestris pv. campestris (strain B100). It holds 4 reactions and 4 genes.
The model assigns no subsystems; reactions are grouped by the KEGG pathway of their KEGG reaction, so a group may be only a fragment of its pathway. Arrows are two-way because the pipeline did not curate directions.

- H2O + lactosyl-N-acylsphingosine <=> beta-D-glucosyl-(1<->1)-ceramide + D-galactopyranose in the intracellular. R06099 (EC 3.2.1.23), encoded by xccb100_3047 or xccb100_4328.
- H2O + beta-D-glucosyl-(1<->1)-ceramide <=> N-acylsphingosine + D-glucopyranose in the intracellular. D-Glucosyl-N-acylsphingosine glucohydrolase (EC 3.2.1.45, 3.2.1.62), encoded by xccb100_3269 or xccb100_1729.
- H(+) + UDP + beta-D-glucosyl-(1<->1)-ceramide <=> N-acylsphingosine + UDP-D-glucose(2-) in the intracellular. UDP-glucose:N-acylsphingosine D-glucosyltransferase (EC 2.4.1.80), encoded by xccb100_1729 or xccb100_3269.
- H(+) + UDP + lactosyl-N-acylsphingosine <=> beta-D-glucosyl-(1<->1)-ceramide + UDP-alpha-D-galactose in the intracellular. UDP-galactose:beta-D-glucosyl-(1<->1)-ceramide beta-1,4-galactosyltransferase (EC 2.4.1.274, 2.4.1.275), encoded by xccb100_3047 or xccb100_4328.

Genes: xccb100_3047, xccb100_4328, xccb100_3269, xccb100_1729